Fructose and mannose metabolism in Helicobacter pylori P12
Subsystem of 570508.6 (emmamglass/PATHGENN), a genome-scale metabolic model of Helicobacter pylori P12. It holds 7 reactions and 7 genes.
The model file names no subsystems; reactions are grouped by the subsystem or pathway that their identifiers have in BiGG, VMH, KEGG or MetaCyc, so a group may be only a fragment of its pathway.
Identifiers like hpp:HPP12_0580 are KEGG genes, often of other species, which seem to stand in for this genome's matching genes.

1. D-Allose-6-Phosphate Aldose-Ketose-Isomerase (rxn08113_c), EC 5.3.1.-
   D-Allose 6-phosphate <-> Allulose 6-phosphate  (cytosol)
   Genes: hpp:HPP12_0580

2. D-Fructose 1-phosphate D-glyceraldehyde-3-phosphate-lyase (rxn38459_c), EC 4.1.2.13
   D-fructose-1-phosphate <-> D-Glyceraldehyde + Glycerone-phosphate  (cytosol)
   Genes: hpp:HPP12_0173

3. L-Fuculose-1-Phosphate Lactaldehyde-Lyase (rxn31851_c), EC 4.1.2.17
   L-Fuculose1-phosphate <-> L-Lactaldehyde + Glycerone-phosphate  (cytosol)
   Genes: hpp:HPP12_0114

4. Mannose-1-Phosphate Guanylyltransferase (rxn33633_c), EC 2.7.7.13
   D-Mannose1-phosphate + GTP -> PPi + GDP-mannose  (cytosol)
   Genes: hpp:HPP12_0038

5. GDP-D-mannose 4,6-dehydratase (rxn38114_c), EC 4.2.1.47
   GDP-mannose -> H2O + GDP-4-dehydro-D-rhamnose  (cytosol)
   Genes: hpp:HPP12_0039

6. GDP-L-fucose synthase (rxn32399_c), EC 1.1.1.271
   GDP-4-dehydro-D-rhamnose + NADPH + H+ <-> GDP-L-fucose + NADP  (cytosol)
   Genes: hpp:HPP12_0040

7. D-Mannose 6-phosphate 1,6-phosphomutase (rxn32754_c), EC 5.4.2.8
   D-Mannose1-phosphate <-> D-mannose-6-phosphate  (cytosol)
   Genes: hpp:HPP12_1241